draft (petemeng/metagenomics-best-practices): Transport
Organism: an organism or community that the file does not name
59 reactions and 44 genes.
The model file names no subsystems; reactions are grouped by the subsystem or pathway that their identifiers have in BiGG, VMH, KEGG or MetaCyc, so a group may be only a fragment of its pathway.

1. 6 Phospho D gluconate transport inout via proton symport (6PGCt6)
   6-Phospho-D-gluconate [extracellular space] + H+ [extracellular space] ⇌ 6-Phospho-D-gluconate [cytosol] + H+ [cytosol]
   MetaNetX MNXR95102

2. Dipeptide transport via ABC system ala-gln (ALAGLNtr)
   Ala-Gln [extracellular space] + ATP [cytosol] + H2O [cytosol] → ADP [cytosol] + Ala-Gln [cytosol] + H+ [cytosol] + Phosphate [cytosol]

3. Dipeptide transport via ABC system ala-gly (ALAGLYtr)
   L-alanylglycine [extracellular space] + ATP [cytosol] + H2O [cytosol] → ADP [cytosol] + L-alanylglycine [cytosol] + H+ [cytosol] + Phosphate [cytosol]

4. Dipeptide transport via ABC system ala-his (ALAHIStr)
   Ala-His [extracellular space] + ATP [cytosol] + H2O [cytosol] → ADP [cytosol] + Ala-His [cytosol] + H+ [cytosol] + Phosphate [cytosol]

5. Dipeptide transport via ABC system ala-leu (ALALEUt)
   Ala-Leu [extracellular space] + ATP [cytosol] + H2O [cytosol] → ADP [cytosol] + Ala-Leu [cytosol] + H+ [cytosol] + Phosphate [cytosol]

6. Dipeptide transport via ABC system ala-thr (ALATHRtr)
   Ala-L-Thr-L [extracellular space] + ATP [cytosol] + H2O [cytosol] → ADP [cytosol] + Ala-L-Thr-L [cytosol] + H+ [cytosol] + Phosphate [cytosol]

7. L-alanine transport via ABC system (ALAabc)
   L-Alanine [extracellular space] + ATP [cytosol] + H2O [cytosol] → ADP [cytosol] + L-Alanine [cytosol] + H+ [cytosol] + Phosphate [cytosol]
   Genes: SGB_010__k141_33110_57 and SGB_010__k141_33110_58
   MetaNetX MNXR95703

8. L-aspartate transport via ABC system (ASPabc), EC 3.6.3.21
   L-Aspartate [extracellular space] + ATP [cytosol] + H2O [cytosol] → ADP [cytosol] + L-Aspartate [cytosol] + H+ [cytosol] + Phosphate [cytosol]
   Genes: SGB_010__k141_57727_42
   Rhea 29039, 29040; MetaNetX MNXR96103

9. Choline transport via ABC system (CHLabc)
   ATP [cytosol] + Choline [extracellular space] + H2O [cytosol] → ADP [cytosol] + Choline [cytosol] + H+ [cytosol] + Phosphate [cytosol]
   Genes: SGB_010__k141_33110_17
   Rhea 38715, 38716; MetaNetX MNXR96691

10. Citrate transport in via Mn complex (CITt11)
   Citrate [extracellular space] + H+ [extracellular space] + Manganese [extracellular space] → Citrate [cytosol] + H+ [cytosol] + Manganese [cytosol]
   MetaNetX MNXR96741

11. Major Facilitator(MFS) TCDB:2.A.1.14.6 (Clt)
   Chloride [extracellular space] ⇌ Chloride [cytosol]
   Genes: SGB_010__k141_26265_6 or SGB_010__k141_33110_17 or SGB_010__k141_47662_7
   Rhea 29823, 29824; MetaNetX MNXR96797

12. D-alanine transport via proton symport (DALAt2r)
   D-Alanine [extracellular space] + H+ [extracellular space] → D-Alanine [cytosol] + H+ [cytosol]
   Rhea 28903, 28904; MetaNetX MNXR97135

13. Dipeptide transport via ABC system  ala asp (DIPEPabc1)
   Ala L asp L [extracellular space] + ATP [cytosol] + H2O [cytosol] → ADP [cytosol] + Ala L asp L [cytosol] + H+ [cytosol] + Phosphate [cytosol]
   Rhea 37263, 37264; MetaNetX MNXR97467

14. Dipeptide transport via ABC system  gly pro L (DIPEPabc14)
   ATP [cytosol] + Gly pro L C7H12N2O3 [extracellular space] + H2O [cytosol] → ADP [cytosol] + Gly pro L C7H12N2O3 [cytosol] + H+ [cytosol] + Phosphate [cytosol]
   MetaNetX MNXR97472

15. Dipeptide transport via ABC system  gly asn (DIPEPabc8)
   ATP [cytosol] + Gly asn L [extracellular space] + H2O [cytosol] → ADP [cytosol] + Gly asn L [cytosol] + H+ [cytosol] + Phosphate [cytosol]
   MetaNetX MNXR97479

16. Iron (II) transport via ABC system (FE2abc)
   ATP [cytosol] + Fe2+ [extracellular space] + H2O [cytosol] → ADP [cytosol] + Fe2+ [cytosol] + H+ [cytosol] + Phosphate [cytosol]
   Genes: SGB_010__k141_17102_5 or SGB_010__k141_36649_10 or SGB_010__k141_3973_54 or SGB_010__k141_3973_56 or SGB_010__k141_47178_7 or SGB_010__k141_47662_46
   MetaNetX MNXR99504

17. Iron (III) transport via ABC system (FE3abc), EC 3.6.3.30
   ATP [cytosol] + Iron (Fe3+) [extracellular space] + H2O [cytosol] → ADP [cytosol] + Iron (Fe3+) [cytosol] + H+ [cytosol] + Phosphate [cytosol]
   Genes: SGB_010__k141_3973_56 or SGB_010__k141_3973_57 or SGB_010__k141_52219_14 or SGB_010__k141_52250_30 or SGB_010__k141_52724_24 or (SGB_010__k141_3973_56 and SGB_010__k141_52724_24) or (SGB_010__k141_3973_57 and SGB_010__k141_52724_24)
   Rhea 12332, 12333; MetaNetX MNXR99525

18. Iron  III  dicitrate transport via ABC system (FEDCabc)
   ATP [cytosol] + 2 Citrate [extracellular space] + Iron (Fe3+) [extracellular space] + H2O [cytosol] → ADP [cytosol] + 2 Citrate [cytosol] + Iron (Fe3+) [cytosol] + H+ [cytosol] + Phosphate [cytosol]
   Genes: SGB_010__k141_3973_56 or SGB_010__k141_52219_12 or (SGB_010__k141_3973_56 and SGB_010__k141_52219_10) or (SGB_010__k141_52219_10 and SGB_010__k141_52219_12)
   MetaNetX MNXR99538

19. L-glutamate transport via ABC system (GLUabc), EC 3.6.3.21
   ATP [cytosol] + L-Glutamate [extracellular space] + H2O [cytosol] → ADP [cytosol] + L-Glutamate [cytosol] + H+ [cytosol] + Phosphate [cytosol]
   Genes: SGB_010__k141_57727_42
   Rhea 29035, 29036; MetaNetX MNXR100299

20. Glycine betaine transport via ABC system (GLYBabc)
   ATP [cytosol] + Glycine betaine [extracellular space] + H2O [cytosol] → ADP [cytosol] + Glycine betaine [cytosol] + H+ [cytosol] + Phosphate [cytosol]
   Genes: SGB_010__k141_33110_17
   Rhea 32783, 32784; MetaNetX MNXR100314

21. Gly-Cys ABC transporters (GLYCYSabc)
   ATP [cytosol] + Gly-Cys [extracellular space] + H2O [cytosol] → ADP [cytosol] + Gly-Cys [cytosol] + Phosphate [cytosol]

22. Dipeptide transport via ABC system gly-gln (GLYGLNtr)
   ATP [cytosol] + Gly-Gln [extracellular space] + H2O [cytosol] → ADP [cytosol] + Gly-Gln [cytosol] + H+ [cytosol] + Phosphate [cytosol]

23. Tripeptide transport (GLYGLYGLNtr)
   ATP [cytosol] + Glycine-glycine-glutamine tripeptide [extracellular space] + H2O [cytosol] → ADP [cytosol] + Glycine-glycine-glutamine tripeptide [cytosol] + H+ [cytosol] + Phosphate [cytosol]

24. Gly-Leu ABC transporters (GLYLEUtr)
   ATP [cytosol] + Gly-Leu [extracellular space] + H2O [cytosol] → ADP [cytosol] + Gly-Leu [cytosol] + Phosphate [cytosol]

25. Dipeptide transport via ABC system gly-met (GLYMETtr)
   ATP [cytosol] + Gly-Met [extracellular space] + H2O [cytosol] → ADP [cytosol] + Gly-Met [cytosol] + H+ [cytosol] + Phosphate [cytosol]

26. Gly-Phe ABC transporters (GLYPHEtr)
   ATP [cytosol] + Gly-Phe [extracellular space] + H2O [cytosol] → ADP [cytosol] + Gly-Phe [cytosol] + Phosphate [cytosol]

27. Gly-Try ABC transporters (GLYTYRabc)
   ATP [cytosol] + Gly-Tyr [extracellular space] + H2O [cytosol] → ADP [cytosol] + Gly-Tyr [cytosol] + Phosphate [cytosol]

28. Glutathione transport (GTHRDt2_1)
   ATP [cytosol] + Reduced glutathione [extracellular space] + H2O [cytosol] → ADP [cytosol] + Reduced glutathione [cytosol] + H+ [cytosol] + Phosphate [cytosol]
   Genes: SGB_010__k141_33110_28 or SGB_010__k141_57727_42

29. H2s transport (diffusion) (H2St1)
   Hydrogen sulfide [cytosol] ⇌ Hydrogen sulfide [extracellular space]
   Genes: none (spontaneous)
   MetaNetX MNXR100494

30. Heme transport via ABC system (HEMEti), EC 3.6.3.41
   ATP [cytosol] + H2O [cytosol] + Protoheme [extracellular space] → ADP [cytosol] + H+ [cytosol] + Protoheme [cytosol] + Phosphate [cytosol]
   Genes: SGB_010__k141_3973_56
   Rhea 19261, 19262; MetaNetX MNXR100597

31. Na+/succinate symporter (HMR_9610)
   Sodium [extracellular space] + Succinate [extracellular space] → Sodium [cytosol] + Succinate [cytosol]
   Genes: SGB_010__k141_4887_80

32. L-isoleucine transport via ABC system (ILEabc)
   ATP [cytosol] + H2O [cytosol] + L-Isoleucine [extracellular space] → ADP [cytosol] + H+ [cytosol] + L-Isoleucine [cytosol] + Phosphate [cytosol]
   Genes: SGB_010__k141_33110_57 and SGB_010__k141_33110_58
   Rhea 29819, 29820; MetaNetX MNXR100821

33. Potassium transport via uniport (facilitated diffusion) (Kt1)
   Potassium [extracellular space] ⇌ Potassium [cytosol]
   Genes: SGB_010__k141_52724_43 or (SGB_010__k141_13350_4 and SGB_010__k141_55803_22)
   Rhea 29463, 29464; MetaNetX MNXR100950

34. L-leucine transport via ABC system (LEUabc)
   ATP [cytosol] + H2O [cytosol] + L-Leucine [extracellular space] → ADP [cytosol] + H+ [cytosol] + L-Leucine [cytosol] + Phosphate [cytosol]
   Genes: SGB_010__k141_33110_57 and SGB_010__k141_33110_58
   Rhea 29807, 29808; MetaNetX MNXR101054

35. Tripeptide transport (LYSGLUGLYtr)
   ATP [cytosol] + H2O [cytosol] + Lysine-glutamine-glycine tripeptide [extracellular space] → ADP [cytosol] + H+ [cytosol] + Lysine-glutamine-glycine tripeptide [cytosol] + Phosphate [cytosol]

36. Namalate symporter (MALt4)
   L-Malate [extracellular space] + Sodium [extracellular space] → L-Malate [cytosol] + Sodium [cytosol]
   Genes: SGB_010__k141_4887_80
   MetaNetX MNXR101368

37. D-methionine transport via ABC system (METDabc)
   ATP [cytosol] + H2O [cytosol] + D-Methionine [extracellular space] → ADP [cytosol] + H+ [cytosol] + D-Methionine [cytosol] + Phosphate [cytosol]
   Genes: SGB_010__k141_57727_42
   Rhea 29767, 29768; MetaNetX MNXR101472

38. L-methionine transport via ABC system (METabc)
   ATP [cytosol] + H2O [cytosol] + L-Methionine [extracellular space] → ADP [cytosol] + H+ [cytosol] + L-Methionine [cytosol] + Phosphate [cytosol]
   Genes: SGB_010__k141_57727_42
   Rhea 29779, 29780; MetaNetX MNXR101489

39. Na+/fumarate symporter (MFUMt8)
   Fumarate [extracellular space] + Sodium [extracellular space] → Fumarate [cytosol] + Sodium [cytosol]
   Genes: SGB_010__k141_4887_80

40. Magnesium transport in/out via permease (no H+) (MGt5)
   Magnesium [cytosol] ⇌ Magnesium [extracellular space]
   Genes: SGB_010__k141_30050_107 or SGB_010__k141_42662_91 or SGB_010__k141_7626_142
   Rhea 29827, 29828; MetaNetX MNXR101507

41. Sodium proton antiporter (H:NA is 2) (NAt3_2)
   2 H+ [extracellular space] + Sodium [cytosol] → 2 H+ [cytosol] + Sodium [extracellular space]
   Genes: SGB_010__k141_3193_13 or SGB_010__k141_3193_15 or SGB_010__k141_33110_64
   Rhea 29251, 29252; MetaNetX MNXR101915

42. Phosphate transport via ABC system (PIabc), EC 3.6.3.27
   ATP [cytosol] + H2O [cytosol] + Phosphate [extracellular space] → ADP [cytosol] + H+ [cytosol] + 2 Phosphate [cytosol]
   Genes: SGB_010__k141_30050_86
   Rhea 24440, 24441; MetaNetX MNXR102870

43. Tripeptide Opp3 transport (PROHISGLUtr)
   ATP [cytosol] + H2O [cytosol] + Proline-histidine-glutamine tripeptide [extracellular space] → ADP [cytosol] + H+ [cytosol] + Phosphate [cytosol] + Proline-histidine-glutamine tripeptide [cytosol]

44. Tripeptide transport (SERGLUGLNtr)
   ATP [cytosol] + H2O [cytosol] + Serine-glutamine-glycine tripeptide [extracellular space] → ADP [cytosol] + H+ [cytosol] + Phosphate [cytosol] + Serine-glutamine-glycine tripeptide [cytosol]

45. Siderophore Mediated Iron Acquisition: Staphyloferrin B transport via ABC (SMIA2abc)
   ATP [cytosol] + H2O [cytosol] + Iron bound extracellular staphyloferrin A [extracellular space] → ADP [cytosol] + Fe2+ [cytosol] + H+ [cytosol] + Phosphate [cytosol] + Staphyloferrin A [cytosol]
   Genes: SGB_010__k141_3973_54

46. Siderophore Mediated Iron Acquisition: Staphyloferrin A export (SMIA1Eabc)
   ATP [cytosol] + H2O [cytosol] + Staphyloferrin A [cytosol] → ADP [cytosol] + H+ [cytosol] + Phosphate [cytosol] + Staphyloferrin A [extracellular space]
   Genes: SGB_010__k141_3973_54

47. Sulfate transport via ABC system (SULabc), EC 3.6.3.25
   ATP [cytosol] + H2O [cytosol] + Sulfate [extracellular space] → ADP [cytosol] + H+ [cytosol] + Phosphate [cytosol] + Sulfate [cytosol]
   Genes: SGB_010__k141_19177_37 or SGB_010__k141_52250_29 or (SGB_010__k141_19177_37 and SGB_010__k141_52250_29)
   Rhea 10192, 10193; MetaNetX MNXR104655

48. Sulfur diffusion (St)
   Sulfur [extracellular space] ⇌ Sulfur [cytosol]
   Genes: none (spontaneous)
   MetaNetX MNXR138845

49. Taurine transport via ABC system (TAURabc), EC 3.6.3.36
   ATP [cytosol] + H2O [cytosol] + Taurine [extracellular space] → ADP [cytosol] + H+ [cytosol] + Phosphate [cytosol] + Taurine [cytosol]
   Genes: SGB_010__k141_7626_104 or SGB_010__k141_7626_105
   Rhea 14613, 14614; MetaNetX MNXR104732

50. L-valine transport via ABC system (VALabc)
   ATP [cytosol] + H2O [cytosol] + L-Valine [extracellular space] → ADP [cytosol] + H+ [cytosol] + Phosphate [cytosol] + L-Valine [cytosol]
   Genes: SGB_010__k141_33110_57 and SGB_010__k141_33110_58
   Rhea 29803, 29804; MetaNetX MNXR105187

51. Acetoin transport via ABC system (ACTNabc)
   R Acetoin [extracellular space] + ATP [cytosol] + H2O [cytosol] → R Acetoin [cytosol] + ADP [cytosol] + H+ [cytosol] + Phosphate [cytosol]
   Genes: SGB_010__k141_42662_20 or SGB_010__k141_55803_48
   MetaNetX MNXR95424

52. Acetoin efflux  via ABC system (ACTNabc1)
   R Acetoin [cytosol] + ATP [cytosol] + H2O [cytosol] → R Acetoin [extracellular space] + ADP [cytosol] + H+ [cytosol] + Phosphate [cytosol]
   Genes: SGB_010__k141_42662_20
   MetaNetX MNXR95425

53. Cobalt (Co+2) transport via diffusion (extracellular to cytoplasm) (COBALTt5)
   Co2+ [cytosol] ⇌ Co2+ [extracellular space]
   Genes: SGB_010__k141_30050_107 or SGB_010__k141_7626_142
   Rhea 28578, 28579; MetaNetX MNXR96821

54. Cobalt transport via ABC system (COabc)
   ATP [cytosol] + Co2+ [extracellular space] + H2O [cytosol] → ADP [cytosol] + Co2+ [cytosol] + H+ [cytosol] + Phosphate [cytosol]
   Genes: SGB_010__k141_2938_33 or SGB_010__k141_42662_101 or (SGB_010__k141_2938_30 and SGB_010__k141_2938_31) or (SGB_010__k141_19177_144 and SGB_010__k141_2938_30 and SGB_010__k141_2938_32)
   Rhea 32779, 32780; MetaNetX MNXR96862

55. Copper transport via ABC system (Cuabc), EC 3.6.3.4
   ATP [cytosol] + Copper [extracellular space] + H2O [cytosol] → ADP [cytosol] + Copper [cytosol] + H+ [cytosol] + Phosphate [cytosol]
   Genes: SGB_010__k141_30050_40
   Rhea 10376, 10377; MetaNetX MNXR96952

56. Copper export via ATPase (Cut1), EC 3.6.3.4
   ATP [cytosol] + Copper [cytosol] + H2O [cytosol] → ADP [cytosol] + Copper [extracellular space] + H+ [cytosol] + Phosphate [cytosol]
   Genes: SGB_010__k141_11381_14
   Rhea 10376, 10377; MetaNetX MNXR96950

57. D-ribose transport via ABC system (RIBabc), EC 3.6.3.17
   ATP [cytosol] + H2O [cytosol] + D-Ribose [extracellular space] → ADP [cytosol] + H+ [cytosol] + Phosphate [cytosol] + D-Ribose [cytosol]
   Genes: SGB_010__k141_57727_42
   Rhea 29903, 29904; MetaNetX MNXR104034

58. D ribose transport out via ABC system (RIBabc1)
   ATP [cytosol] + H2O [cytosol] + D-Ribose [cytosol] → ADP [cytosol] + H+ [cytosol] + Phosphate [cytosol] + D-Ribose [extracellular space]
   Genes: SGB_010__k141_57727_42
   Rhea 29903, 29904; MetaNetX MNXR104035

Boundary reactions, extracellular space, both ways: Coenzyme A.

Genes: SGB_010__k141_42662_20, SGB_010__k141_55803_48, SGB_010__k141_33110_57, SGB_010__k141_33110_58, SGB_010__k141_57727_42, SGB_010__k141_33110_17, SGB_010__k141_30050_107, SGB_010__k141_7626_142, SGB_010__k141_2938_33, SGB_010__k141_42662_101, SGB_010__k141_2938_30, SGB_010__k141_2938_31, SGB_010__k141_19177_144, SGB_010__k141_2938_32, SGB_010__k141_26265_6, SGB_010__k141_47662_7, SGB_010__k141_30050_40, SGB_010__k141_11381_14, SGB_010__k141_17102_5, SGB_010__k141_36649_10, SGB_010__k141_3973_54, SGB_010__k141_3973_56, SGB_010__k141_47178_7, SGB_010__k141_47662_46, SGB_010__k141_3973_57, SGB_010__k141_52219_14, SGB_010__k141_52250_30, SGB_010__k141_52724_24, SGB_010__k141_52219_12, SGB_010__k141_52219_10, SGB_010__k141_33110_28, SGB_010__k141_4887_80, SGB_010__k141_52724_43, SGB_010__k141_13350_4, SGB_010__k141_55803_22, SGB_010__k141_42662_91, SGB_010__k141_3193_13, SGB_010__k141_3193_15, SGB_010__k141_33110_64, SGB_010__k141_30050_86, SGB_010__k141_19177_37, SGB_010__k141_52250_29, SGB_010__k141_7626_104, SGB_010__k141_7626_105